AGORA2 Escherichia coli KTE153: NAD metabolism
Organism: Escherichia coli KTE153
20 reactions and 31 genes.

reaction | equation | compartment | EC | gene rule | PMID
ASPO1: L-aspartate oxidase | L-aspartate + Water + O2 => Hydrogen peroxide + Ammonium + Oxaloacetate | cytosol | 1.4.3.16 | WP_001094473.1 or WKA_RS10025 | -
ASPO5: L-aspartate oxidase | L-aspartate + Fumarate => proton + Iminoaspartate + Succinate | cytosol | 1.4.3.16 | - | -
QULNS: quinolinate synthase | Dihydroxyacetone phosphate + Iminoaspartate => 2 Water + hydrogenphosphate + quinolinate(2-) | cytosol | 4.1.99.- | 1169393.3.846.peg | -
NNDPR: Nicotinate-Nucleotide Diphosphorylase (Carboxylating) | 2 proton + 5-Phospho-alpha-D-ribose 1-diphosphate + quinolinate(2-) => Carbon dioxide + Nicotinate D-ribonucleotide + Diphosphate | cytosol | 2.4.2.19 | 1169393.3.229.peg | -
NNATr: Nicotinate-Nucleotide Adenylyltransferase | ATP + proton + Nicotinate D-ribonucleotide => Deamino-NAD+ + Diphosphate | cytosol | 2.7.7.1, 2.7.7.18 | 1169393.3.756.peg | -
NADS1: NAD synthase (nh3) | ATP + Deamino-NAD+ + Ammonium => AMP + proton + Nicotinamide adenine dinucleotide + Diphosphate | cytosol | 6.3.1.5, 6.3.5.1 | 1169393.3.1827.peg | -
NADS2: NAD Synthase (Glutamine-Hydrolysing) | ATP + Deamino-NAD+ + L-glutamine + Water => AMP + L-glutamate + proton + Nicotinamide adenine dinucleotide + Diphosphate | cytosol | 6.3.5.1 | WP_000970080.1 | -
NNDMBRT: Nicotinate-nucleotide dimethylbenzimidazole phosphoribosyltransferase | 5,6-Dimethylbenzimidazole + Nicotinate D-ribonucleotide => N1-(5-Phospho-alpha-D-ribosyl)-5,6-dimethylbenzimidazole + proton + Nicotinate | cytosol | 2.4.2.21 | WKA_RS12780 or WP_001166163.1 | -
NAPRT: NAPRTase | proton + Nicotinate + 5-Phospho-alpha-D-ribose 1-diphosphate => Nicotinate D-ribonucleotide + Diphosphate | cytosol | 2.4.2.11 | WKA_RS18040 or WP_001304764.1 | -
NT5C: Nicotinate D-Ribonucleotide Phosphohydrolase | Water + Nicotinate D-ribonucleotide => Nicotinate D-ribonucleoside + hydrogenphosphate | cytosol | 3.1.3.-, 3.1.3.5 | WKA_RS02950 or WKA_RS02935 or WKA_RS02945 or WKA_RS19970 | -
NP1_r: nucleotide phosphatase | proton + Nicotinate + alpha-D-Ribose 1-phosphate <=> Nicotinate D-ribonucleoside + hydrogenphosphate | cytosol | 2.4.2.1 | WKA_RS22450 or (WP_000283878.1 or WP_000224879.1) | -
ASPO6: L-aspartate oxidase | L-aspartate + O2 => Hydrogen peroxide + proton + Iminoaspartate | cytosol | 1.4.3.16 | 1169393.3.2724.peg | -
NADK: NAD Kinase | ATP + Nicotinamide adenine dinucleotide => ADP + proton + Nicotinamide adenine dinucleotide phosphate | cytosol | 2.7.1.23 | WKA_RS09850 | -
NADK2: NAD kinase (dTTP) | dTTP + Nicotinamide adenine dinucleotide => dTDP + proton + Nicotinamide adenine dinucleotide phosphate | cytosol | 2.7.1.23 | WKA_RS09850 | -
NADPPPS: NADP phosphatase | Water + Nicotinamide adenine dinucleotide phosphate => Nicotinamide adenine dinucleotide + hydrogenphosphate | cytosol | 3.1.3.-, 3.1.3.1, 3.1.3.2 | WP_001298457.1 | -
NMNAT: nicotinamide-nucleotide adenylyltransferase | ATP + proton + NMN => Nicotinamide adenine dinucleotide + Diphosphate | cytosol | 2.7.7.1, 2.7.7.18 | (WKA_RS02320 or WKA_RS22420) or WKA_RS19385 | -
NMNPH: NMN phosphatase | ADP + proton + NMN => ATP + N-Ribosylnicotinamide | cytosol | 3.1.3.2 | (WKA_RS02320 or WKA_RS22420) or WKA_RS22245 | -
PNP: Purine-Nucleoside Phosphorylase | hydrogenphosphate + N-Ribosylnicotinamide <=> proton + Nicotinamide + alpha-D-Ribose 1-phosphate | cytosol | 2.4.2.-, 2.4.2.1 | WKA_RS22450 or (WP_000224879.1 or WP_000283878.1) | -
NNAM: nicotinamidase | Water + Nicotinamide => Nicotinate + Ammonium | cytosol | 3.5.1.19 | WKA_RS14105 | -
THD1: NAD(P) transhydrogenase (B-specific) | Nicotinamide adenine dinucleotide + Nicotinamide adenine dinucleotide phosphate - reduced <=> Nicotinamide adenine dinucleotide - reduced + Nicotinamide adenine dinucleotide phosphate | cytosol | 1.6.1.1 | (WP_001120806.1 or WKA_RS02820) or WKA_RS14925 or (WP_000014036.1 or WKA_RS14930) | -